KBase model GCF_000737575.1: Phenylalanine, tyrosine and tryptophan biosynthesis
Organism: Synechococcus sp. KORDI-49
19 reactions and 18 genes.
The model file names no subsystems; reactions are grouped by the subsystem or pathway that their identifiers have in BiGG, VMH, KEGG or MetaCyc, so a group may be only a fragment of its pathway.

1. L-arogenate:NADP+ oxidoreductase (rxn00526_c0), EC 1.3.1.78, 1.3.1.79
   NADP + Pretyrosine → NADPH + CO2 + L-Tyrosine  (cytosol)
   Genes: KR49_RS10190
   KEGG R00733

2. ATP:shikimate 3-phosphotransferase (rxn01739_c0), EC 2.7.1.71
   ATP + Shikimate ⇌ ADP + H+ + 3-phosphoshikimate  (cytosol)
   Genes: KR49_RS06595
   KEGG R02412

3. Phosphoenolpyruvate:3-phosphoshikimate 5-O-(1-carboxyvinyl)-transferase (rxn02476_c0), EC 2.5.1.19
   Phosphoenolpyruvate + 3-phosphoshikimate ⇌ Phosphate + 5-O--1-Carboxyvinyl-3-phosphoshikimate  (cytosol)
   Genes: KR49_RS02890
   KEGG R03460

4. 5-O-(1-Carboxyvinyl)-3-phosphoshikimate phosphate-lyase (chorismate-forming) (rxn01255_c0), EC 4.2.3.5
   5-O--1-Carboxyvinyl-3-phosphoshikimate → Phosphate + Chorismate  (cytosol)
   Genes: KR49_RS09710
   KEGG R01714

5. Chorismate pyruvate-lyase (amino-accepting) (rxn00727_c0), EC 4.1.3.27
   L-Glutamine + Chorismate → Pyruvate + L-Glutamate + H+ + Anthranilate  (cytosol)
   Genes: KR49_RS10260 and KR49_RS07100
   KEGG R00986

6. N-(5-Phospho-D-ribosyl)anthranilate:pyrophosphate phosphoribosyl-transferase (rxn00791_c0), EC 2.4.2.18
   Anthranilate + PRPP → PPi + H+ + N-5-phosphoribosyl-anthranilate  (cytosol)
   Genes: KR49_RS02785
   KEGG R01073

7. N-(5-Phospho-beta-D-ribosyl)anthranilate ketol-isomerase (rxn02508_c0), EC 5.3.1.24
   N-5-phosphoribosyl-anthranilate ⇌ 1-(2-carboxyphenylamino)-1-deoxyribulose 5-phosphate  (cytosol)
   Genes: KR49_RS11820
   KEGG R03509

8. 1-(2-Carboxyphenylamino)-1-deoxy-D-ribulose-5-phosphate carboxy-lyase(cyclizing) (rxn02507_c0), EC 4.1.1.48
   H+ + 1-(2-carboxyphenylamino)-1-deoxyribulose 5-phosphate → H2O + CO2 + Indoleglycerol phosphate  (cytosol)
   KEGG R03508

9. (1S,2R)-1-C-(indol-3-yl)glycerol 3-phosphate D-glyceraldehyde-3-phosphate-lyase (rxn01682_c0), EC 4.1.2.8, 4.2.1.20
   Indoleglycerol phosphate ⇌ Glyceraldehyde3-phosphate + indol  (cytosol)
   Genes: KR49_RS06960 and KR49_RS00290
   KEGG R02340

10. L-serine hydro-lyase (adding indole; L-tryptophan-forming) (rxn00474_c0), EC 4.2.1.122, 4.2.1.20
   L-Serine + indol → H2O + L-Tryptophan  (cytosol)
   Genes: KR49_RS06960 and KR49_RS00290
   KEGG R00674

11. Chorismate pyruvatemutase (rxn01256_c0), EC 5.4.99.5
   Chorismate → Prephenate  (cytosol)
   Genes: KR49_RS11045
   KEGG R01715

12. prephenate hydro-lyase (decarboxylating; phenylpyruvate-forming) (rxn01000_c0), EC 4.2.1.51, 4.2.1.91
   H+ + Prephenate → H2O + CO2 + Phenylpyruvate  (cytosol)
   Genes: KR49_RS09785
   KEGG R01373

13. L-arogenate:2-oxoglutarate aminotransferase (rxn01270_c0), EC 2.6.1.57, 2.6.1.78
   Oxaloacetate + Pretyrosine ⇌ L-Aspartate + Prephenate  (cytosol)
   Genes: KR49_RS07120
   KEGG R01731

14. chorismate pyruvate-lyase (amino-accepting; anthranilate-forming) (rxn00726_c0), EC 4.1.3.27
   NH3 + Chorismate → H2O + Pyruvate + H+ + Anthranilate  (cytosol)
   Genes: KR49_RS10260 and KR49_RS07100
   KEGG R00985

15. Shikimate:NADP+ 3-oxidoreductase (rxn01740_c0), EC 1.1.1.25, 1.1.1.282
   NADP + Shikimate ⇌ NADPH + H+ + 3-Dehydroshikimate  (cytosol)
   Genes: KR49_RS08070
   KEGG R02413

16. Phosphoenolpyruvate:D-erythrose-4-phosphate C-(1-carboxyvinyl)transferase (phosphate hydrolysing, 2-carboxy-2-oxoethyl-forming) (rxn01332_c0), EC 2.5.1.54, 4.1.2.15
   H2O + Phosphoenolpyruvate + D-Erythrose4-phosphate → Phosphate + DAHP  (cytosol)
   Genes: KR49_RS08020
   KEGG R01826

17. 2-Dehydro-3-deoxy-D-arabino-heptonate 7-phosphate phosphate-lyase (cyclyzing) (rxn02212_c0), EC 4.2.3.4
   DAHP → Phosphate + 5-Dehydroquinate  (cytosol)
   Genes: KR49_RS13275 and KR49_RS01445
   KEGG R03083

18. 3-Dehydroquinate hydro-lyase (rxn02213_c0), EC 4.2.1.10
   5-Dehydroquinate → H2O + 3-Dehydroshikimate  (cytosol)
   Genes: KR49_RS10745
   KEGG R03084

19. L-arogenate:NAD+ oxidoreductase (rxn00525_c0), EC 1.3.1.43, 1.3.1.79
   NAD + Pretyrosine → NADH + CO2 + L-Tyrosine  (cytosol)
   Genes: KR49_RS10190
   KEGG R00732

Genes: KR49_RS06960, KR49_RS00290, KR49_RS10190, KR49_RS06595, KR49_RS13275, KR49_RS01445, KR49_RS10260, KR49_RS07100, KR49_RS11045, KR49_RS08070, KR49_RS09785, KR49_RS09710, KR49_RS07120, KR49_RS11820, KR49_RS02785, KR49_RS02890, KR49_RS10745, KR49_RS08020